# De Novo Triacylglycerol Biosynthesis TG(8:0/14:0/a-13:0) (SMP0106393, PW107434)

Organism: Rattus norvegicus
Category: Metabolic

## Description
A triglyceride (TG, triacylglycerol, TAG, or triacylglyceride) is an ester derived from glycerol and three fatty acids. Triglycerides are the main constituents of body fat in humans and other animals, as well as vegetable fat. They are also present in the blood to enable the bidirectional transference of adipose fat and blood glucose from the liver, and are a major component of human skin oils (Wikipedia). De novo biosynthesis of triglycerides is also known as the phosphatidic acid pathway, and it is mainly associated with the liver and adipose tissue. All membrane-localized enzymes are coloured dark green in the image. First, dihydroxyacetone phosphate (or glycerone phosphate) from glycolysis is used by the cytosolic enzyme glycerol-3-phosphate dehydrogenase [NAD(+)] to synthesize sn-glycerol 3-phosphate. Second, the mitochondrial outer membrane enzyme glycerol-3-phosphate acyltransferase esterifies an acyl-group to the sn-1 position of sn-glycerol 3-phosphate to form 1-acyl-sn-glycerol 3-phosphate (lysophosphatidic acid or LPA). The next three steps are localized to the endoplasmic reticulum membrane. The enzyme 1-acyl-sn-glycerol-3-phosphate acyltransferase converts LPA into phosphatidic acid (1,2-diacyl-sn-glycerol 3-phosphate) by esterifying an acyl-group to the sn-2 position of the glycerol backbone. Next, magnesium-dependent phosphatidate phosphatase catalyzes the conversion of phosphatidic acid into diacylglycerol. Last, the enzyme diacylglycerol O-acyltransferase synthesizes triacylglycerol from diacylglycerol and a fatty acyl-CoA.

## Proteins
Glycerol-3-phosphate dehydrogenase [NAD(+)] (Gpd1l, D3ZAP9); Glycerol-3-phosphate acyltransferase 2, mitochondrial (Gpat2, D3ZI76); 1-acylglycerol-3-phosphate O-acyltransferase 1; Lipin 2; Diacylglycerol O-acyltransferase 1 (Dgat1, Q9ERM3)

## Metabolites
Anteisotridecanoyl-CoA; Coenzyme A; DG(8:0/14:0/0:0); Dihydroxyacetone phosphate; Glycerol 3-phosphate; Hydrogen Ion; LPA(8:0/0:0); NAD; NADH; Octanoyl-CoA; PA(8:0/14:0); Phosphate; TG(8:0/14:0/a-13:0); Tetradecanoyl-CoA; Water

## Reactions and transport
1. NADH + Dihydroxyacetone phosphate + Hydrogen Ion => NAD + Glycerol 3-phosphate; catalysed by Glycerol-3-phosphate dehydrogenase [NAD(+)], cytoplasmic (Gpd1l)
2. Octanoyl-CoA + Glycerol 3-phosphate => Coenzyme A + LPA(8:0/0:0); catalysed by Glycerol-3-phosphate acyltransferase 2, mitochondrial (Gpat2)
3. Transport: LPA(8:0/0:0) [Mitochondrial Outer Membrane] => LPA(8:0/0:0) [Endoplasmic Reticulum Membrane]
4. LPA(8:0/0:0) + Tetradecanoyl-CoA => Coenzyme A + PA(8:0/14:0); catalysed by 1-acylglycerol-3-phosphate O-acyltransferase 1
5. Water + PA(8:0/14:0) => DG(8:0/14:0/0:0) + Phosphate; catalysed by Lipin 2
6. Anteisotridecanoyl-CoA + DG(8:0/14:0/0:0) => Coenzyme A + TG(8:0/14:0/a-13:0); catalysed by Diacylglycerol O-acyltransferase (Dgat1)

## Linked pathways
Glycolysis via Dihydroxyacetone phosphate